Pathway: RNA polymerase - Pantoea sp. MT58
KEGG pathway pamt03020
Organism: Pantoea sp. MT58 (Prokaryotes > Bacteria > Enterobacteria > Pantoea)
Projected from a reference pathway through KEGG orthologs, so not all of it need apply to this organism.
Only part of this genome's gene assignments is listed here.
Class: Genetic Information Processing > Transcription

Genes:
- rpoA (IAI47_02245): DNA-directed RNA polymerase subunit alpha [K03040; EC 2.7.7.6]
- rpoB (IAI47_18110): DNA-directed RNA polymerase subunit beta [K03043; EC 2.7.7.6]
- rpoC (IAI47_18105): DNA-directed RNA polymerase subunit beta' [K03046; EC 2.7.7.6]
- rpoZ (IAI47_00515): DNA-directed RNA polymerase subunit omega [K03060; EC 2.7.7.6]
